Lactobacillus paracasei strain 1316.rep2_LPAR (Tjmoutinho/Lactobacillus): beta-Alanine metabolism
Organism: Lacticaseibacillus paracasei
3 reactions and 3 genes.
The model file names no subsystems; reactions are grouped by the subsystem or pathway that their identifiers have in BiGG, VMH, KEGG or MetaCyc, so a group may be only a fragment of its pathway.

reaction | equation | compartment | EC | gene rule | PMID
N-Acetyl-beta-alanine amidohydrolase | H2O + N-Acetyl-beta-alanine <-> Acetate + beta-Alanine | cytosol | 3.5.1.21 | 1597_._18_._peg_._1215 | -
3-aminopropanal:NAD+ oxidoreductase | NADH + 2 H+ + beta-Alanine <-> H2O + NAD + 3-Aminopropanal | cytosol | 1.2.1.-, 1.2.1.19, 1.2.1.3 | 1597_._18_._peg_._1635 | -
beta-alanyl-CoA ammonia-lyase (acryloyl-CoA-forming) | beta-Alanyl-CoA <-> NH3 + Acrylyl-CoA | cytosol | 4.3.1.6 | 1597_._18_._peg_._935 | -